AGORA 1.03 Prevotella bryantii B14: Cholesterol metabolism
Organism: Prevotella bryantii B14
4 reactions and 3 genes.

1. Dimethylallyltranstransferase (DMATT), EC 2.5.1.1
   Dimethylallyl diphosphate + Isopentenyl diphosphate -> Geranyl diphosphate + Diphosphate  (cytosol)
   Genes: (g.3220.peg.736 or g.3220.peg.109) and (g.3220.peg.736 or g.3220.peg.109) and (g.3220.peg.109 or g.3220.peg.736)

2. Geranyltranstransferase (GRTT), EC 2.5.1.10
   Geranyl diphosphate + Isopentenyl diphosphate -> Farnesyl diphosphate + Diphosphate  (cytosol)
   Genes: ((g.3220.peg.736 or g.3220.peg.109) and (g.3220.peg.736 or g.3220.peg.109) and (g.3220.peg.109 or g.3220.peg.736)) or ((g.3220.peg.109 or g.3220.peg.736))

3. Farnesyltranstransferase (FRTT), EC 2.5.1.29
   Farnesyl diphosphate + Isopentenyl diphosphate -> 2-trans,6-trans,10-trans-geranylgeranyl diphosphate(3-) + Diphosphate  (cytosol)
   Genes: g.3220.peg.109 or g.3220.peg.736

4. Farnesyltranstransferase (Trans, Trans, Cis-Geranylgeranyl Diphosphate-Generating) (FT), EC 2.5.1.-
   Farnesyl diphosphate + Isopentenyl diphosphate -> Diphosphate + trans,trans,cis-Geranylgeranyl diphosphate  (cytosol)
   Genes: g.3220.peg.1154

Genes: g.3220.peg.736, g.3220.peg.109, g.3220.peg.1154